One subsystem of SRR9205927.asm1 (Gibbons-Lab/2021_microbiome_course_data), a genome-scale metabolic model of an organism or community that the file does not name: 125 reactions and 108 genes.
The model file names no subsystems; reactions are grouped by the subsystem or pathway that their identifiers have in BiGG, VMH, KEGG or MetaCyc, so a group may be only a fragment of its pathway.

reaction | equation | compartment | EC | gene rule | PMID
4-amino-4-deoxychorismate synthase | Chorismate + L-Glutamine => 4-amino-4-deoxychorismate + L-Glutamate | cytosol | 2.6.1.85 | k141_112_116 or k141_13_46 or k141_13_47 or (k141_102_20 and k141_13_46) or (k141_112_116 and k141_13_46) or (k141_13_46 and k141_13_47) | -
4-aminobenzoate synthase | 4-amino-4-deoxychorismate => 4-Aminobenzoate + H+ + Pyruvate | cytosol | 4.1.3.38 | k141_102_20 or k141_112_115 or k141_112_116 or k141_13_46 or k141_36_33 | -
Dihydropteroate synthase | 4-Aminobenzoate + 6-hydroxymethyl-dihydropterin pyrophosphate => Dihydropteroate + Diphosphate | cytosol | 2.5.1.15 | k141_61_143 | -
Dihydrofolate synthase | ATP + Dihydropteroate + L-Glutamate => ADP + 7,8-Dihydrofolate + H+ + Phosphate | cytosol | 6.3.2.12, 6.3.2.17 | k141_67_28 | -
Dihydrofolate reductase | 7,8-Dihydrofolate + H+ + NADPH <=> NADP+ + 5,6,7,8-Tetrahydrofolate | cytosol | 1.5.1.3 | k141_19_93 or k141_23_86 or k141_23_87 | -
1-deoxy-D-xylulose 5-phosphate synthase | Glyceraldehyde 3-phosphate + H+ + Pyruvate => CO2 + 1-deoxy-D-xylulose 5-phosphate | cytosol | 2.2.1.7 | k141_108_42 or k141_20_107 | -
1-deoxy-D-xylulose reductoisomerase | 1-deoxy-D-xylulose 5-phosphate + H+ + NADPH => 2-C-methyl-D-erythritol 4-phosphate + NADP+ | cytosol | 1.1.1.267 | k141_23_258 | -
2-C-methyl-D-erythritol 4-phosphate cytidylyltransferase | 2-C-methyl-D-erythritol 4-phosphate + CTP + H+ => 4-(cytidine 5'-diphospho)-2-C-methyl-D-erythritol + Diphosphate | cytosol | 2.7.7.60 | k141_14_4 or k141_55_33 or k141_55_70 | -
4-(cytidine 5'-diphospho)-2-C-methyl-D-erythritol kinase | 4-(cytidine 5'-diphospho)-2-C-methyl-D-erythritol + ATP => 2-phospho-4-(cytidine 5'-diphospho)-2-C-methyl-D-erythritol + ADP + H+ | cytosol | 2.7.1.148 | k141_88_65 | -
2-C-methyl-D-erythritol 2,4-cyclodiphosphate synthase | 2-phospho-4-(cytidine 5'-diphospho)-2-C-methyl-D-erythritol => 2-C-methyl-D-erythritol 2,4-cyclodiphosphate + CMP | cytosol | 4.6.1.12 | k141_55_70 | -
2C-methyl-D-erythritol 2,4 cyclodiphosphate dehydratase | 2-C-methyl-D-erythritol 2,4-cyclodiphosphate + NADH => 1-hydroxy-2-methyl-2-(E)-butenyl 4-diphosphate + H2O + NAD+ | cytosol | - | k141_30_2 | -
1-hydroxy-2-methyl-2-(E)-butenyl 4-diphosphate reductase (dmpp) | 1-hydroxy-2-methyl-2-(E)-butenyl 4-diphosphate + H+ + NADH => Dimethylallyl diphosphate + H2O + NAD+ | cytosol | 1.17.1.2 | k141_23_73 or k141_53_69 | -
Dimethylallyltranstransferase | Dimethylallyl diphosphate + Isopentenyl diphosphate => Geranyl diphosphate + Diphosphate | cytosol | 2.5.1.1 | k141_23_76 or k141_26_6 | -
Geranyltranstransferase | Geranyl diphosphate + Isopentenyl diphosphate => Farnesyl diphosphate + Diphosphate | cytosol | 2.5.1.10 | k141_103_26 or k141_23_76 or k141_26_6 | -
Octaprenyl pyrophosphate synthase | Farnesyl diphosphate + 5 Isopentenyl diphosphate => All-trans-Octaprenyl diphosphate + 5 Diphosphate | cytosol | 2.5.1.90 | k141_26_6 | -
1,4-dihydroxy-2-naphthoate octaprenyltransferase | 1,4-Dihydroxy-2-naphthoate + H+ + All-trans-Octaprenyl diphosphate => 2-Demethylmenaquinol 8 + CO2 + Diphosphate | cytosol | 2.5.1.74 | k141_23_122 | -
S-adenosylmethione:2-demthylmenaquinole methyltransferase (menaquinone 8) | 2-Demethylmenaquinol 8 + S-Adenosyl-L-methionine => S-Adenosyl-L-homocysteine + H+ + Menaquinol 8 | cytosol | 2.1.1.163 | k141_12_122 | -
Undecaprenyl diphosphate synthase | Farnesyl diphosphate + 8 Isopentenyl diphosphate + H+ => 8 Diphosphate + Undecaprenyl diphosphate | cytosol | 2.5.1.31 | k141_103_26 or (k141_103_26 and k141_26_6) | -
1-hydroxy-2-methyl-2-(E)-butenyl 4-diphosphate reductase (ipdp) | 1-hydroxy-2-methyl-2-(E)-butenyl 4-diphosphate + H+ + NADH => H2O + Isopentenyl diphosphate + NAD+ | cytosol | 1.17.1.2 | k141_53_69 | -
Pyridoxine 5'-phosphate synthase | 1-deoxy-D-xylulose 5-phosphate + NAD+ + O-Phospho-4-hydroxy-L-threonine => CO2 + 2 H2O + H+ + NADH + Pyridoxine 5'-phosphate + Phosphate | cytosol | - | k141_53_97 or (k141_53_97 and k141_55_38) | -
Pyridoxine 5'-phosphate oxidase | O2 + Pyridoxine 5'-phosphate => Hydrogen peroxide + Pyridoxal 5'-phosphate | cytosol | 1.4.3.5 | k141_105_66 | -
D-alanine transaminase | D-Alanine + Pyridoxal 5'-phosphate => Pyridoxamine 5'-phosphate + Pyruvate | cytosol | - | k141_92_70 | -
Hypothetical enyme | H2O + Pyridoxamine 5'-phosphate => Phosphate + Pyridoxamine | cytosol | 3.1.3.74 | - | -
Pyridoxamine kinase | ATP + Pyridoxamine => ADP + H+ + Pyridoxamine 5'-phosphate | cytosol | 2.7.1.35 | k141_19_11 | -
Pyridoxamine 5'-phosphate oxidase | H2O + O2 + Pyridoxamine 5'-phosphate => Hydrogen peroxide + Ammonium + Pyridoxal 5'-phosphate | cytosol | 1.4.3.5 | k141_105_66 | -
Alanine transaminase | L-Alanine + Pyridoxal 5'-phosphate => Pyridoxamine 5'-phosphate + Pyruvate | cytosol | - | k141_92_70 | -
Pyridoxal 5-phosphate phosphatase | H2O + Pyridoxal 5'-phosphate => Phosphate + Pyridoxal | cytosol | 3.1.3.74 | k141_102_19 | -
Pyridoxine 5-phosphate phosphatase | H2O + Pyridoxine 5'-phosphate => Phosphate + Pyridoxine | cytosol | 3.1.3.74 | k141_102_19 | -
Pyridoxine kinase | ATP + Pyridoxine => ADP + H+ + Pyridoxine 5'-phosphate | cytosol | 2.7.1.35 | k141_19_11 | -
Thiazole phosphate synthesis | ATP + L-Cysteine + 1-deoxy-D-xylulose 5-phosphate + L-Tyrosine => 4-Hydroxy-benzyl alcohol + 4-Methyl-5-(2-phosphoethyl)-thiazole + L-Alanine + AMP + CO2 + H2O + H+ + Diphosphate | cytosol | - | k141_118_9 or k141_37_34 or k141_92_160 or k141_92_163 or (k141_118_9 and k141_92_160) or (k141_118_9 and k141_92_163) or (k141_92_160 and k141_92_162 and k141_92_163) or (k141_92_158 and k141_92_160 and k141_92_162 and k141_92_163) | -
Thiamine-phosphate diphosphorylase | 2-Methyl-4-amino-5-hydroxymethylpyrimidine diphosphate + 4-Methyl-5-(2-phosphoethyl)-thiazole + H+ => Diphosphate + Thiamin monophosphate | cytosol | 2.5.1.3 | k141_112_94 or k141_92_159 | -
Thiamine-phosphate kinase | ATP + Thiamin monophosphate => ADP + Thiamine diphosphate | cytosol | 2.7.4.16 | k141_72_9 | -
2-oxoglutarate decarboxylase | 2-Oxoglutarate + H+ + Thiamine diphosphate => CO2 + Succinate semialdehyde-thiamin diphosphate anion | cytosol | 4.1.1.71 | k141_102_21 | -
2-succinyl-6-hydroxy-2,4-cyclohexadiene 1-carboxylate synthase | Isochorismate + Succinate semialdehyde-thiamin diphosphate anion => 2-Succinyl-6-hydroxy-2,4-cyclohexadiene-1-carboxylate + Pyruvate + Thiamine diphosphate | cytosol | - | k141_102_21 | -
O-succinylbenzoate-CoA synthase | 2-Succinyl-6-hydroxy-2,4-cyclohexadiene-1-carboxylate => H2O + O-Succinylbenzoate | cytosol | 4.2.1.113 | - | -
O-succinylbenzoate-CoA ligase | ATP + CoA + O-Succinylbenzoate => AMP + Diphosphate + O-Succinylbenzoyl-CoA | cytosol | 6.2.1.26 | k141_96_23 | -
1,4-dihydroxy-2-napthoyl-CoA synthase | H+ + O-Succinylbenzoyl-CoA => 1,4-dihydroxy-2-napthoyl-CoA + H2O | cytosol | - | k141_102_22 | -
1,4-dihydroxy-2-napthoyl-CoA thioesterase | 1,4-dihydroxy-2-napthoyl-CoA + H2O => CoA + 1,4-Dihydroxy-2-naphthoate + H+ | cytosol | - | k141_102_19 | -
Naphthoate synthase | O-Succinylbenzoyl-CoA => CoA + 1,4-Dihydroxy-2-naphthoate | cytosol | 4.1.3.36 | k141_102_22 | -
Thiamin pyrophosphatase | H2O + Thiamine diphosphate => H+ + Phosphate + Thiamin monophosphate | cytosol | 3.6.1.-, 3.6.1.15 | k141_56_40 | -
8-amino-7-oxononanoate synthase | L-Alanine + H+ + Pimeloyl-CoA <=> 8-Amino-7-oxononanoate + CO2 + CoA | cytosol | 2.3.1.47 | k141_20_140 or k141_20_67 or k141_97_200 | -
Adenosylmethionine-8-amino-7-oxononanoate transaminase | 8-Amino-7-oxononanoate + S-Adenosyl-L-methionine <=> S-Adenosyl-4-methylthio-2-oxobutanoate + 7,8-Diaminononanoate | cytosol | 2.6.1.62 | k141_20_68 | -
Dethiobiotin synthase | ATP + CO2 + 7,8-Diaminononanoate => ADP + Dethiobiotin + 3 H+ + Phosphate | cytosol | 6.3.3.3 | k141_20_64 | -
Biotin synthase (ala-L producing) | L-Cysteine + Dethiobiotin <=> L-Alanine + Biotin + 2 H+ | cytosol | - | k141_20_68 | -
Biotin synthase | Dethiobiotin + 2 Sulfur <=> Biotin + Hydrogen sulfide | cytosol | 2.8.1.6 | k141_20_68 or k141_37_33 | -
Biotin synthase | S-Adenosyl-L-methionine + Dethiobiotin + Sulfur => Biotin + 5'-Deoxyadenosine + H+ + L-Methionine | cytosol | 2.8.1.6 | k141_20_68 | -
5'-deoxyadenosine nuclosidase | 5'-Deoxyadenosine + H2O => 5'-deoxyribose + Adenine | cytosol | - | - | -
DTBTST | 2 S-Adenosyl-L-methionine + Dethiobiotin + Sulfur => Biotin + 2 5'-Deoxyadenosine + 2 L-Methionine | cytosol | - | k141_20_68 | -
Glutamyl-tRNA synthetase | ATP + L-Glutamate + TRNA (Glu) => AMP + L-Glutamyl-tRNA(Glu) + Diphosphate | cytosol | 6.1.1.17, 6.1.1.24 | k141_40_15 or k141_67_18 | -
Glutamyl-tRNA reductase | L-Glutamyl-tRNA(Glu) + H+ + NADPH => L-Glutamate 1-semialdehyde + NADP+ + TRNA (Glu) | cytosol | 1.2.1.70 | - | -
Glutamate-1-semialdehyde aminotransferase | L-Glutamate 1-semialdehyde <=> 5-Amino-4-oxopentanoate | cytosol | 5.4.3.8 | - | -
Porphobilinogen synthase | 2 5-Amino-4-oxopentanoate => 2 H2O + H+ + Porphobilinogen | cytosol | 4.2.1.24 | - | -
O-Phospho-4-hydroxy-L-threonine:2-oxoglutarate aminotransferase | L-Glutamate + 2-Oxo-3-hydroxy-4-phosphobutanoate <=> 2-Oxoglutarate + O-Phospho-4-hydroxy-L-threonine | cytosol | 2.6.1.52 | k141_31_123 | -
2-succinyl-5-enolpyruvyl-6-hydroxy-3-cyclohexene-1-carboxylate synthase | 2-Oxoglutarate + H+ + Isochorismate => 2-succinyl-5-enolpyruvyl-6-hydroxy-3-cyclohexene-1-carboxylate + CO2 | cytosol | 2.2.1.9 | k141_102_21 | -
2-succinyl-6-hydroxy-2,4-cyclohexadiene 1-carboxylate synthase | 2-succinyl-5-enolpyruvyl-6-hydroxy-3-cyclohexene-1-carboxylate => 2-Succinyl-6-hydroxy-2,4-cyclohexadiene-1-carboxylate + Pyruvate | cytosol | 4.2.99.20 | k141_102_21 | -
4-Hydroxy-L-threonine synthase | H2O + O-Phospho-4-hydroxy-L-threonine => 4-Hydroxy-L-threonine + Phosphate | cytosol | 4.2.3.1 | k141_41_10 | -
4-Hydroxy-L-threonine kinase | 4-Hydroxy-L-threonine + ATP => ADP + H+ + O-Phospho-4-hydroxy-L-threonine | cytosol | 2.7.1 | - | -
4-amino-2-methyl-5-phosphomethylpyrimidine synthetase | 5-amino-1-(5-phospho-D-ribosyl)imidazole + H2O + NAD+ => 4-Amino-2-methyl-5-phosphomethylpyrimidine + 2 Formate + 3 H+ + NADH | cytosol | - | k141_92_161 | -
Phosphomethylpyrimidine kinase | 4-Amino-2-methyl-5-phosphomethylpyrimidine + ATP => 2-Methyl-4-amino-5-hydroxymethylpyrimidine diphosphate + ADP | cytosol | 2.7.4.7 | k141_112_94 or k141_19_11 | -
Aspartate 1-decarboxylase | L-Aspartate + H+ => Beta-Alanine + CO2 | cytosol | 4.1.1.11, 4.1.1.15 | k141_30_55 or k141_53_34 | -
Pantothenate synthase | Beta-Alanine + ATP + (R)-Pantoate => AMP + H+ + (R)-Pantothenate + Diphosphate | cytosol | 6.3.2.1 | k141_53_33 | -
Pantothenate kinase | ATP + (R)-Pantothenate => D-4'-Phosphopantothenate + ADP + H+ | cytosol | 2.7.1.33 | - | -
Phosphopantothenate-cysteine ligase | D-4'-Phosphopantothenate + CTP + L-Cysteine => N-((R)-4-Phosphopantothenoyl)-L-cysteine + CMP + H+ + Diphosphate | cytosol | 6.3.2.5 | k141_20_149 | -
Phosphopantothenoylcysteine decarboxylase | N-((R)-4-Phosphopantothenoyl)-L-cysteine + H+ => CO2 + Pantetheine 4'-phosphate | cytosol | 4.1.1.36 | k141_20_149 | -
Pantetheine-phosphate adenylyltransferase | ATP + H+ + Pantetheine 4'-phosphate => Dephospho-CoA + Diphosphate | cytosol | 2.7.7.3 | k141_29_73 or k141_97_86 | -
Dephospho-CoA kinase | ATP + Dephospho-CoA => ADP + CoA + H+ | cytosol | 2.7.1.24 | k141_110_16 | -
L-aspartate oxidase | L-Aspartate + Ubiquinone-8 => H+ + Iminoaspartate + Ubiquinol-8 | cytosol | - | k141_56_70 | -
Quinolinate synthase | Dihydroxyacetone phosphate + Iminoaspartate => 2 H2O + Phosphate + Quinolinate | cytosol | 2.5.1.72 | k141_56_57 | -
Nicotinate-nucleotide diphosphorylase (carboxylating) | 2 H+ + 5-Phospho-alpha-D-ribose 1-diphosphate + Quinolinate => CO2 + Nicotinate D-ribonucleotide + Diphosphate | cytosol | 2.4.2.19 | k141_105_50 | -
L-aspartate oxidase | L-Aspartate + Menaquinone 8 => H+ + Iminoaspartate + Menaquinol 8 | cytosol | - | k141_56_70 | -
L-aspartate oxidase | L-Aspartate + Fumarate => H+ + Iminoaspartate + Succinate | cytosol | 1.5.99 | k141_56_70 | -
L-aspartate oxidase | L-Aspartate + O2 => Hydrogen peroxide + H+ + Iminoaspartate | cytosol | 1.4.3.16 | k141_56_70 | -
6-carboxyhexanoate-CoA ligase | ATP + CoA + Pimelate => AMP + Pimeloyl-CoA + Diphosphate | cytosol | 6.2.1.14 | - | -
3,4-Dihydroxy-2-butanone-4-phosphate synthase | D-Ribulose 5-phosphate => 3,4-dihydroxy-2-butanone 4-phosphate + Formate | cytosol | 4.1.99.12 | k141_49_10 | -
Riboflavin synthase | 4-(1-D-Ribitylamino)-5-aminouracil + 3,4-dihydroxy-2-butanone 4-phosphate => 6,7-Dimethyl-8-(1-D-ribityl)lumazine + 2 H2O + Phosphate | cytosol | 2.5.1.78, 2.5.1.9 | k141_12_84 or k141_67_10 or (k141_12_84 and k141_67_10) | -
Riboflavin synthase | 2 6,7-Dimethyl-8-(1-D-ribityl)lumazine => 4-(1-D-Ribitylamino)-5-aminouracil + Riboflavin C17H20N4O6 | cytosol | 2.5.1.9 | k141_12_84 or k141_67_10 or (k141_12_84 and k141_67_10) | -
Riboflavin kinase | ATP + Riboflavin C17H20N4O6 => ADP + FMN C17H19N4O9P + H+ | cytosol | 2.7.1.26 | k141_30_28 | -
FMN adenylyltransferase | ATP + FMN C17H19N4O9P + H+ => FAD + Diphosphate | cytosol | 2.7.7.2 | k141_30_28 | -
FMN reductase | FMN C17H19N4O9P + H+ + NADPH => Reduced FMN + NADP+ | cytosol | 1.5.1.-, 1.5.1.38, 1.5.1.39 | k141_13_31 or k141_20_98 | -
2,3-dihydroxybenzoylserine hydrolase | 2,3-dihydroxybenzoylserine + H2O => 2,3-Dihydroxybenzoate + L-Serine | cytosol | - | - | -
2,3-dihydro-2,3-dihydroxybenzoate dehydrogenase | 2,3-Dihydro-2,3-dihydroxybenzoate + NAD+ <=> 2,3-Dihydroxybenzoate + H+ + NADH | cytosol | 1.3.1.28 | k141_19_93 | -
1-Deoxy-D-xylulose kinase | ATP + 1-deoxy-D-xylulose => ADP + 1-deoxy-D-xylulose 5-phosphate + H+ | cytosol | 2.7.1 | k141_112_92 or k141_53_149 | -
Erythrose 4-phosphate dehydrogenase | D-Erythrose 4-phosphate + H2O + NAD+ <=> 4-Phospho-D-erythronate + 2 H+ + NADH | cytosol | 1.2.1.72 | k141_12_74 | -
Erythronate 4-phosphate (4per) dehydrogenase | 4-Phospho-D-erythronate + NAD+ <=> H+ + NADH + 2-Oxo-3-hydroxy-4-phosphobutanoate | cytosol | 1.1.1.290 | k141_105_64 or k141_118_57 | -
GDP diphosphokinase | ATP + GDP => AMP + H+ + Guanosine 3',5'-bis(diphosphate) | cytosol | 2.7.6.5 | k141_92_108 or k141_94_68 | -
Guanosine-3',5'-bis(diphosphate) 3'-diphosphatase | H2O + Guanosine 3',5'-bis(diphosphate) => GDP + Diphosphate | cytosol | 3.1.7.2 | k141_53_74 or k141_94_68 | -
Glutathione oxidoreductase | Oxidized glutathione + H+ + NADPH <=> 2 Reduced glutathione + NADP+ | cytosol | 1.8.1.7 | k141_105_31 or k141_16_7 | -
Glutathione hydralase (periplasmic) | Reduced glutathione + H2O => Cys Gly + L-Glutamate | periplasm | 3.4.19.13 | - | -
GTP cyclohydrolase I | GTP + H2O => 2-Amino-4-hydroxy-6-(erythro-1,2,3-trihydroxypropyl)dihydropteridine triphosphate + Formate + H+ | cytosol | 3.5.4.16 | k141_55_25 | -
Dihydroneopterin triphosphate pyrophosphatase | 2-Amino-4-hydroxy-6-(erythro-1,2,3-trihydroxypropyl)dihydropteridine triphosphate + H2O => Dihydroneopterin monophosphate + H+ + Diphosphate | cytosol | 3.6.1.67 | k141_31_139 or k141_37_46 or k141_74_82 or k141_96_56 | -
Dihydroneopterin monophosphate dephosphorylase | Dihydroneopterin monophosphate + H2O => Dihydroneopterin + Phosphate | cytosol | 3.6.1.- | k141_112_82 or k141_31_139 or k141_37_46 or k141_74_82 | -
Dihydroneopterin aldolase reversible | Dihydroneopterin <=> 6-hydroxymethyl dihydropterin + Glycolaldehyde | cytosol | 4.1.2.25 | k141_89_3 | -
6-hydroxymethyl-dihydropterin pyrophosphokinase | 6-hydroxymethyl dihydropterin + ATP => 6-hydroxymethyl-dihydropterin pyrophosphate + AMP + H+ | cytosol | 2.7.6.3 | k141_38_42 or k141_61_143 | -
GTP cyclohydrolase II (25drapp) | GTP + 3 H2O => 2,5-Diamino-6-(ribosylamino)-4-(3H)-pyrimidinone 5'-phosphate + Formate + 2 H+ + Diphosphate | cytosol | 3.5.4.25 | k141_49_10 | -
Diaminohydroxyphosphoribosylaminopryrimidine deaminase (25drapp) | 2,5-Diamino-6-(ribosylamino)-4-(3H)-pyrimidinone 5'-phosphate + H2O + H+ => 5-Amino-6-(5'-phosphoribosylamino)uracil + Ammonium | cytosol | 3.5.4.26 | k141_103_24 | -
5-amino-6-(5-phosphoribosylamino)uracil reductase | 5-Amino-6-(5'-phosphoribosylamino)uracil + H+ + NADPH => 5-Amino-6-(5'-phosphoribitylamino)uracil + NADP+ | cytosol | 1.1.1.193 | k141_103_24 | -
Pyrimidine phosphatase | 5-Amino-6-(5'-phosphoribitylamino)uracil + H2O => 4-(1-D-Ribitylamino)-5-aminouracil + Phosphate | cytosol | 3.1.3.-, 3.1.3.104 | k141_108_7 or (k141_12_84 and k141_67_10) | -
GTP diphosphokinase | ATP + GTP => AMP + Guanosine 3'-diphosphate 5'-triphosphate + H+ | cytosol | 2.7.6.5 | k141_92_108 or k141_94_68 | -
Guanosine 3'-diphosphate 5'-triphosphate 3'-diphosphatase | Guanosine 3'-diphosphate 5'-triphosphate + H2O => GTP + Diphosphate | cytosol | 3.1.7.2 | k141_53_74 or k141_94_68 | -
Hydroxyethylthiazole kinase | 4-Methyl-5-(2-hydroxyethyl)-thiazole + ATP => 4-Methyl-5-(2-phosphoethyl)-thiazole + ADP + H+ | cytosol | 2.7.1.50 | k141_37_34 or k141_92_159 | -
Hydroxymethylpyrimidine kinase (ATP) | 4-Amino-5-hydroxymethyl-2-methylpyrimidine + ATP => 4-Amino-2-methyl-5-phosphomethylpyrimidine + ADP + H+ | cytosol | 2.7.1.49 | k141_112_94 | -
Isochorismate synthase | Chorismate <=> Isochorismate | cytosol | 5.4.4.2 | k141_102_20 or k141_102_21 or k141_112_116 | -
Isochorismatase | H2O + Isochorismate => 2,3-Dihydro-2,3-dihydroxybenzoate + Pyruvate | cytosol | 3.3.2.1 | - | -
Lipoate-ATP adenylate transferase | ATP + Lipoate + H+ => Lipoyl-AMP + Diphosphate | cytosol | 2.7.7.63, 6.3.1.20 | k141_25_28 | -
Lipoyl-adenylate protein ligase | Lipoyl-AMP => AMP + Lipoate (protein bound) | cytosol | - | k141_25_28 | -
L threonine kinase | ATP + L-Threonine => ADP + H+ + L-Threonine O-3-phosphate | cytosol | 2.7.1.177 | k141_96_9 | -
3-methyl-2-oxobutanoate hydroxymethyltransferase | 3-Methyl-2-oxobutanoate + H2O + 5,10-Methylenetetrahydrofolate => 2-Dehydropantoate + 5,6,7,8-Tetrahydrofolate | cytosol | 2.1.2.11 | k141_92_110 | -
2-dehydropantoate 2-reductase | 2-Dehydropantoate + H+ + NADPH => NADP+ + (R)-Pantoate | cytosol | 1.1.1.169 | k141_23_61 | -
NAD diphosphatase | H2O + NAD+ => AMP + 2 H+ + NMN | cytosol | 3.6.1.22, 3.6.1.9 | k141_105_33 or k141_29_61 or k141_97_225 | -
Nicotinamide-nucleotide adenylyltransferase | ATP + H+ + NMN => NAD+ + Diphosphate | cytosol | 2.7.7.1, 2.7.7.18 | k141_23_173 | -
Nicotinamide-nucleotide amidase | H2O + NMN => Ammonium + Nicotinate D-ribonucleotide | cytosol | 3.5.1.42 | k141_97_250 | -
NAD kinase | ATP + NAD+ => ADP + H+ + NADP+ | cytosol | 2.7.1.23 | k141_55_39 | -
NAD synthase (nh3) | ATP + Deamino-NAD+ + Ammonium => AMP + H+ + NAD+ + Diphosphate | cytosol | 6.3.1.5, 6.3.5.1 | k141_83_59 | -
Nicotinic acid mononucleotide pyrophosphorylase | ATP + H2O + Nicotinate + 5-Phospho-alpha-D-ribose 1-diphosphate => ADP + Nicotinate D-ribonucleotide + Phosphate + Diphosphate | cytosol | 6.3.4.21 | k141_84_21 | -
Ribosylnicotinamide kinase | ATP + N Ribosylnicotinamide => ADP + H+ + NMN | cytosol | 2.7.1.22 | - | -
Tyrosine lyase | S-Adenosyl-L-methionine + NADPH + L-Tyrosine => P-Cresol + 5'-Deoxyadenosine + Dehydroglycine + H+ + L-Methionine + NADP+ | cytosol | 4.1.99.19 | k141_92_160 | -
Uroporphyrinogen-III synthase | Hydroxymethylbilane => H2O + Uroporphyrinogen III | cytosol | 4.2.1.75 | - | -
Uroporphyrinogen methyltransferase | 2 S-Adenosyl-L-methionine + Uroporphyrinogen III => 2 S-Adenosyl-L-homocysteine + Dihydrosirohydrochlorin + H+ | cytosol | 2.1.1.107 | k141_41_88 | -
Sirohydrochlorin dehydrogenase (NAD) | Dihydrosirohydrochlorin + NAD+ => H+ + NADH + Sirohydrochlorin | cytosol | 1.3.1.76 | k141_41_88 | -
Sirohydrochlorin ferrochelatase | Fe2+ + Sirohydrochlorin => 3 H+ + Siroheme | cytosol | 4.99.1.4 | k141_41_88 | -
Uroporphyrinogen decarboxylase (uroporphyrinogen III) | 4 H+ + Uroporphyrinogen III => 4 CO2 + Coproporphyrinogen III | cytosol | 4.1.1.37 | - | -
Coproporphyrinogen oxidase (O2 required) | Coproporphyrinogen III + 2 H+ + O2 => 2 CO2 + 2 H2O + Protoporphyrinogen IX | cytosol | 1.3.3.3 | k141_41_188 | -
Protoporphyrinogen oxidase (aerobic) | 1.5 O2 + Protoporphyrinogen IX => 3 H2O + Protoporphyrin | cytosol | 1.3.3.4 | k141_103_23 | -
Ferrochelatase | Fe2+ + Protoporphyrin => 2 H+ + Protoheme | cytosol | 4.99.1.1 | k141_31_54 | -
Oxygen Independent coproporphyrinogen-III oxidase | 2 S-Adenosyl-L-methionine + Coproporphyrinogen III => 2 CO2 + 2 5'-Deoxyadenosine + 2 L-Methionine + Protoporphyrinogen IX | cytosol | 1.3.98.3, 1.3.99.22 | k141_41_188 | -

Subsystem: Cofactor and Prosthetic Group Biosynthesis